One subsystem of GCA_010120595.1 (dienerlab/2026_strain_course), a genome-scale metabolic model of an organism or community that the file does not name: 3 reactions and 1 gene.

- ATP + NH3 + L-Glutamate => Phosphate + H+ + ADP + L-Glutamine in the cytosol. L-Glutamate:ammonia ligase (ADP-forming) (EC 6.3.1.2), encoded by CP038020_1_146. KEGG R00253; MetaNetX MNXR100024.
- ATP + NH3 + Undecaprenyl-diphospho-N-acetylmuramoyl-(N-acetylglucosamine)-L-alanyl-D-glutamyl-L-lysyl-D-alanyl-D-alanine => Phosphate + H+ + ADP + Undecaprenyl-diphospho-N-acetylmuramoyl-(N-acetylglucosamine)-L-alanyl-D-glutaminyl-L-lysyl-D-alanyl-D-alanine in the cytosol. glutamine synthetase, putative (EC 6.3.1.2), encoded by CP038020_1_146.
- ATP + NH3 + Undecaprenyl-diphospho-N-acetylmuramoyl--N-acetylglucosamine-L-ala-D-glu-meso-2-6-diaminopimeloyl-D-ala-D-ala => Phosphate + H+ + ADP + Undecaprenyl-diphospho-N-acetylmuramoyl-(N-acetylglucosamine)-L-alanyl-D-glutaminyl-meso-2,6-diaminopimeloyl-D-alanyl-D-alanine in the cytosol. glutamine synthetase, putative (EC 6.3.1.2), encoded by CP038020_1_146.

Subsystem: L-glutamine biosynthesis I